Path2Models BMID000000140801: Monoterpenoid biosynthesis
Organism: Nitratiruptor sp. (strain SB155-2)
2 reactions.
The model assigns no subsystems; reactions are grouped by the KEGG pathway of their KEGG reaction, so a group may be only a fragment of its pathway. Arrows are two-way because the pipeline did not curate directions.

1. geranyl-diphosphate diphosphate-lyase [(3S)-linalool-forming] (MNXR57240_i), EC 4.2.3.-, 4.2.3.25
   Geranyl diphosphate + H2O ⇌ diphosphate(3-) + (S)-linalool  (intracellular)

2. geranyl-diphosphate diphosphate-lyase [(3R)-linalool-forming] (MNXR57241_i), EC 4.2.3.26
   Geranyl diphosphate + H2O ⇌ diphosphate(3-) + (R)-linalool  (intracellular)